Nucleotide excision repair - Streptococcus pneumoniae Taiwan19F-14 (serotype 19F)
KEGG pathway snt03420
Organism: Streptococcus pneumoniae Taiwan19F-14 (serotype 19F) (Prokaryotes > Bacteria > Bacilli > Streptococcus)
Derived from the reference map by orthology, which does not show that the pathway is active here.
Class: Genetic Information Processing > Replication and repair

Genes:
* mfd (SPT_0040): transcription-repair coupling factor [K03723; EC 5.6.2.4]
* uvrA (SPT_0238): excinuclease ABC, A subunit [K03701]
* uvrB (SPT_0990): excinuclease ABC, B subunit [K03702]
* uvrC (SPT_0643): excinuclease ABC, C subunit [K03703]
* pcrA (SPT_1133): ATP-dependent DNA helicase PcrA [K03657; EC 5.6.2.4]
* SPT_0070: DNA polymerase I (POL I) [K02335; EC 2.7.7.7]
* ligA (SPT_1163): DNA ligase, NAD-dependent [K01972; EC 6.5.1.2]
